De Novo Triacylglycerol Biosynthesis TG(14:0/22:1(13Z)/20:3(8Z,11Z,14Z)) (PW160798)

Organism: Bos taurus
Category: Metabolic
Propagated by homology from PW033408

Summary
A triglyceride (TG, triacylglycerol, TAG, or triacylglyceride) is an ester derived from glycerol and three fatty acids. Triglycerides are the main constituents of body fat in humans and other animals, as well as vegetable fat. They are also present in the blood to enable the bidirectional transference of adipose fat and blood glucose from the liver, and are a major component of human skin oils. (Wikipedia) De novo biosynthesis of triglycerides is also known as the phosphatidic acid pathway, and it is mainly associated with the liver and adipose tissue. All membrane-localized enzymes are coloured dark green in the image. First, dihydroxyacetone phosphate (or glycerone phosphate) from glycolysis is used by the cytosolic enzyme glycerol-3-phosphate dehydrogenase [NAD(+)] to synthesize sn-glycerol 3-phosphate. Second, the mitochondrial outer membrane enzyme glycerol-3-phosphate acyltransferase esterifies an acyl-group to the sn-1 position of sn-glycerol 3-phosphate to form 1-acyl-sn-glycerol 3-phosphate (lysophosphatidic acid or LPA). The next three steps are localized to the endoplasmic reticulum membrane. The enzyme 1-acyl-sn-glycerol-3-phosphate acyltransferase converts LPA into phosphatidic acid (1,2-diacyl-sn-glycerol 3-phosphate) by esterifying an acyl-group to the sn-2 position of the glycerol backbone. Next, magnesium-dependent phosphatidate phosphatase catalyzes the conversion of phosphatidic acid into diacylglycerol. Last, the enzyme diacylglycerol O-acyltransferase synthesizes triacylglycerol from diacylglycerol and a fatty acyl-CoA.

Reactions among these elements
1. Dihydroxyacetone phosphate + NADH => Glycerol 3-phosphate + NAD; catalysed by Glycerol-3-phosphate dehydrogenase [NAD(+)], cytoplasmic (GPD1)
2. Tetradecanoyl-CoA  + Glycerol 3-phosphate => Coenzyme A + LysoPA(14:0/0:0); catalysed by Glycerol-3-phosphate acyltransferase (GNPAT), glycerol-3-phosphate acyltransferase
3. LysoPA(14:0/0:0) + Erucoyl-CoA => Coenzyme A + PA(14:0/22:1(13Z)); catalysed by 1-Acyl-sn-glycerol-3-phosphate acyltransferase (AGPAT1)
4. PA(14:0/22:1(13Z)) + Water => DG(14:0/22:1(13Z)/0:0) + Phosphate; catalysed by Phosphatidate phosphatase
5. DG(14:0/22:1(13Z)/0:0) + Dihomo-γ-Linolenoyl-CoA => TG(14:0/22:1(13Z)/20:3(8Z,11Z,14Z)) + Coenzyme A; catalysed by Diacylglycerol O-acyltransferase

Proteins
Glycerol-3-phosphate dehydrogenase [NAD(+)], cytoplasmic (GPD1, Q5EA88)

Metabolites
Coenzyme A; DG(14:0/22:1(13Z)/0:0); Dihomo-γ-Linolenoyl-CoA; Dihydroxyacetone phosphate; Erucoyl-CoA; Glycerol 3-phosphate; Hydrogen Ion; LysoPA(14:0/0:0); NAD; NADH; PA(14:0/22:1(13Z)); Phosphate; Tetradecanoyl-CoA ; TG(14:0/22:1(13Z)/20:3(8Z,11Z,14Z)); Water